Cardiolipin Biosynthesis CL(13:0/i-16:0/i-21:0/22:0) (SMP0198225)

Organism: Homo sapiens
Category: Metabolic

Summary:
Cardiolipin (CL) is an important component of the inner mitochondrial membrane where it constitutes about 20% of the total lipid composition. It is essential for the optimal function of numerous enzymes that are involved in mitochondrial energy metabolism (Wikipedia). Cardiolipin biosynthesis occurs mainly in the mitochondria, but there also exists an alternative synthesis route for CDP-diacylglycerol that takes place in the endoplasmic reticulum. This second route may supplement this pathway. All membrane-localized enzymes are coloured dark green in the image. First, dihydroxyacetone phosphate (or glycerone phosphate) from glycolysis is used by the cytosolic enzyme glycerol-3-phosphate dehydrogenase [NAD(+)] to synthesize sn-glycerol 3-phosphate. Second, the mitochondrial outer membrane enzyme glycerol-3-phosphate acyltransferase esterifies an acyl-group to the sn-1 position of sn-glycerol 3-phosphate to form 1-acyl-sn-glycerol 3-phosphate (lysophosphatidic acid or LPA). Third, the enzyme 1-acyl-sn-glycerol-3-phosphate acyltransferase converts LPA into phosphatidic acid (PA or 1,2-diacyl-sn-glycerol 3-phosphate) by esterifying an acyl-group to the sn-2 position of the glycerol backbone. PA is then transferred to the inner mitochondrial membrane to continue cardiolipin synthesis. Fourth, magnesium-dependent phosphatidate cytidylyltransferase catalyzes the conversion of PA into CDP-diacylglycerol. Fifth, CDP-diacylglycerol--glycerol-3-phosphate 3-phosphatidyltransferase synthesizes phosphatidylglycerophosphate (PGP). Sixth, phosphatidylglycerophosphatase and protein-tyrosine phosphatase dephosphorylates PGP to form phosphatidylglycerol (PG). Last, cardiolipin synthase catalyzes the synthesis of cardiolipin by transferring a phosphatidyl group from a second CDP-diacylglycerol to PG. It requires a divalent metal cation cofactor.

References:
PMID 16678169, PMID 21173190, PMID 22409430, PMID 16460752, PMID 24549054, PMID 7772607, PMID 14702039, PMID 17974005